240625_VN_biosyn (carothersresearch/ECFERS): genome-scale metabolic model of an organism or community that the file does not name
File 240625_VN_biosyn.sbml in the GitHub repository carothersresearch/ECFERS.

The model has 137 reactions, 1127 metabolites and 0 genes. Metabolites by compartment: default_compartment 1127.

Subsystems (reactions, genes):
- Reactions with no subsystem: 137, 0